Nicotinate and nicotinamide metabolism in Ehrlichia chaffeensis str. West Paces
Subsystem of 1249650.3 (emmamglass/PATHGENN), a genome-scale metabolic model of Ehrlichia chaffeensis str. West Paces. It holds 8 reactions and 8 genes.
The model file names no subsystems; reactions are grouped by the subsystem or pathway that their identifiers have in BiGG, VMH, KEGG or MetaCyc, so a group may be only a fragment of its pathway.
Gene identifiers with a prefix, such as bbw:BDW_14125, appear to be sequence matches in KEGG and can belong to other species.

reaction | equation | compartment | EC | gene rule | PMID
Atp:Nicotinamide-Nucleotide Adenylyltransferase, Nucleus | Nicotinamide ribonucleotide + ATP <=> NAD + PPi | cytosol | 2.7.7.1, 2.7.7.18 | bbw:BDW_14125 or ech:ECH_0806 | -
Quinolinate Synthase | Glycerone-phosphate + Iminoaspartate => 2 H2O + Phosphate + H+ + Quinolinate | cytosol | 2.5.1.72 | saga:M5M_19155 or ech:ECH_0036 | -
Nicotinamide ribonucleotide phosphohydrolase | H2O + Nicotinamide ribonucleotide <=> N-Ribosylnicotinamide + Phosphate | cytosol | 3.1.3.5 | ech:ECH_0791 | -
Rxnbwi-19.X | ATP + NAD <=> NADP + ADP + H+ | cytosol | 2.7.1.23 | ech:ECH_0225 | -
Nicotinamide-D-ribonucleotide amidohydrolase | H2O + Nicotinamide ribonucleotide <=> NH3 + Nicotinate ribonucleotide | cytosol | 3.5.1.42 | echa:ECHHL_0027 | -
Atp:Nicotinamide-Nucleotide Adenylyltransferase, Nucleus | ATP + Nicotinate ribonucleotide => Deamido-NAD + PPi | cytosol | 2.7.7.1, 2.7.7.18 | bbw:BDW_14125 or ech:ECH_0806 | -
Nad(+) Synthetase | ATP + NH3 + Deamido-NAD => NAD + PPi + AMP + 2 H+ | cytosol | 6.3.1.5, 6.3.5.1 | ech:ECH_0822 | -
Nicotinate D-ribonucleotide phosphohydrolase | H2O + Nicotinate ribonucleotide => Nicotinate D-ribonucleoside + Phosphate | cytosol | 3.1.3.5 | ech:ECH_0791 | -

Genes: bbw:BDW_14125, ech:ECH_0806, saga:M5M_19155, ech:ECH_0036, ech:ECH_0791, ech:ECH_0822, ech:ECH_0225, echa:ECHHL_0027